1235829.3 (emmamglass/PATHGENN): Pantothenate and CoA biosynthesis
Organism: Streptococcus pyogenes A20
9 reactions and 7 genes.
The model file names no subsystems; reactions are grouped by the subsystem or pathway that their identifiers have in BiGG, VMH, KEGG or MetaCyc, so a group may be only a fragment of its pathway.
The model names genes by KEGG entries, such as spy:SPy_0852. These are probably homologs, not this organism's own genes.

reaction | equation | compartment | EC | gene rule | PMID
(R)-Pantoate:NADP+ 2-oxidoreductase | Pantoate + NADP <-> 2-Dehydropantoate + NADPH + H+ | cytosol | 1.1.1.169 | spy:SPy_0852 | -
CoA:apo-[acyl-carrier-protein] pantetheinephosphotransferase | apo-ACP + CoA <-> Adenosine 3-5-bisphosphate + ACP | cytosol | 2.7.8.-, 2.7.8.7 | spy:SPy_1804 | -
ATP:pantothenate 4'-phosphotransferase | Pantetheine + ATP <-> Phosphopantetheine + ADP + H+ | cytosol | 2.7.1.33, 2.7.1.34 | spy:SPy_1233 | -
Pantetheine-Phosphate Adenylyltransferase | Phosphopantetheine + ATP -> PPi + Dephospho-CoA | cytosol | 2.7.7.3 | spy:SPy_1537 | -
Dephospho-Coa Kinase | Dephospho-CoA + ATP -> ADP + CoA + H+ | cytosol | 2.7.1.24 | spy:SPy_0498 | -
ATP:pantothenate 4'-phosphotransferase | PAN + ATP <-> 4-phosphopantothenate + ADP + H+ | cytosol | 2.7.1.33 | spy:SPy_1233 | -
(R)-4'-Phosphopantothenate:L-Cysteine Ligase | 4-phosphopantothenate + CTP + L-Cysteine -> PPi + CMP + 2 H+ + (R)-4'-Phosphopantothenoyl-L-cysteine | cytosol | 6.3.2.5 | spz:M5005_Spy0935 | -
ATP:pantothenate 4'-phosphotransferase | N-Pantothenoylcysteine + ATP <-> (R)-4'-Phosphopantothenoyl-L-cysteine + ADP + H+ | cytosol | 2.7.1.33 | spy:SPy_1233 | -
N-[(R)-4'-Phosphopantothenoyl]-L-cysteine carboxy-lyase | (R)-4'-Phosphopantothenoyl-L-cysteine + H+ -> CO2 + Phosphopantetheine | cytosol | 4.1.1.36 | spy:SPy_1222 | -

Genes: spy:SPy_0498, spy:SPy_0852, spy:SPy_1537, spy:SPy_1804, spy:SPy_1233, spy:SPy_1222, spz:M5005_Spy0935